AGORA2 Staphylococcus aureus subsp aureus TCH130: Vitamin B12 metabolism
Organism: Staphylococcus aureus subsp aureus TCH130
11 reactions and 3 genes.

1. Cobinamide adenyltransferase (CBIAT), EC 2.5.1.17
   ATP + Cobinamide + H+ ⇌ Adenosyl cobinamide + triphosphate(5-)  (cytosol)

2. Adenosyl cobinamide kinase (ADOCBIK), EC 2.7.1.156
   Adenosyl cobinamide + ATP → Adenosyl cobinamide phosphate + ADP + H+  (cytosol)

3. Adenosyl cobinamide phosphate guanyltransferase (ACBIPGT), EC 2.7.1.156
   Adenosyl cobinamide phosphate + GTP + H+ → Adenosine-GDP-cobinamide + Diphosphate  (cytosol)

4. Adenosylcobalamin 5-phosphate synthase (ADOCBLS), EC 3.1.3.73
   Adenosine-GDP-cobinamide + N1-(alpha-D-ribosyl)-5,6-dimethylbenzimidazole → Adenosylcobalamin + GMP + H+  (cytosol)

5. cob(I)alamin adenosyltransferase (CBLAT), EC 2.5.1.17
   ATP + Cob(I)alamin + H+ ⇌ Adenosylcobalamin + triphosphate(5-)  (cytosol)

6. Oxygen Independent coproporphyrinogen-III oxidase (CPPPGO2), EC 1.3.99.22
   2 S-Adenosyl-L-methionine + Coproporphyrinogen III → 2 CO2 + 2 5-Deoxyadenosine + 2 L-methionine + Protoporphyrinogen IX  (cytosol)

7. alpha-ribazole 5-phosphate phosphatase (RZ5PP), EC 3.1.3.-
   N1-(5-Phospho-alpha-D-ribosyl)-5,6-dimethylbenzimidazole + H2O → phosphate + N1-(alpha-D-ribosyl)-5,6-dimethylbenzimidazole  (cytosol)

8. S adenosyl L methionine uroporphyrinogen III C methyltransferase (UPP3MT3)
   S-Adenosyl-L-methionine + Uroporphyrinogen III ⇌ S-Adenosyl-L-homocysteine + H+ + Precorrin 1  (cytosol)
   Genes: HMPREF0774_RS06360

9. S adenosyl L methionine precorrin 1 C methyltransferase (P1CM)
   S-Adenosyl-L-methionine + Precorrin 1 ⇌ S-Adenosyl-L-homocysteine + dihydrosirohydrochlorin  (cytosol)
   Genes: HMPREF0774_RS06360

10. sirohydrochlorin dehydrogenase (NAD) (SHCHD2), EC 1.3.1.76, 2.1.1.107
   dihydrosirohydrochlorin + NAD+ → H+ + NADH + sirohydrochlorin  (cytosol)
   Genes: 548474.3.254_1.peg or 548474.3.480_2.peg

11. sirohydrochlorin ferrochelatase (SHCHF), EC 2.1.1.107, 1.3.1.76, 4.99.1.4
   Fe2+ + sirohydrochlorin → 3 H+ + Siroheme  (cytosol)